One subsystem of NT5001 (franciscozorrilla/melanie_screen_GEMs), a genome-scale metabolic model of an organism or community that the file does not name: 14 reactions and 14 genes.
The model file names no subsystems; reactions are grouped by the subsystem or pathway that their identifiers have in BiGG, VMH, KEGG or MetaCyc, so a group may be only a fragment of its pathway.

reaction | equation | compartment | EC | gene rule | PMID
N-Formyl-L-glutamate amidohydrolase | H2O + N-Formyl-L-glutamate → Formate + L-Glutamate + 2 H+ | cytosol | 3.5.1.68 | - | -
Histidinol-phosphate transaminase | L-Glutamate + 3-(Imidazol-4-yl)-2-oxopropyl phosphate → 2-Oxoglutarate + L-Histidinol phosphate | cytosol | 2.6.1.9 | NZ_AP025240_1_2355 | -
Histidinol-phosphatase | H2O + L-Histidinol phosphate → L-Histidinol + Phosphate | cytosol | 3.1.3.15 | NZ_AP025240_1_2356 or NZ_AP025240_1_3400 | -
Histidinol dehydrogenase | H2O + L-Histidinol + 2 NAD+ → 3 H+ + L-Histidine + 2 NADH | cytosol | 1.1.1.23 | NZ_AP025240_1_2354 | -
Histidase r | L-Histidine → Ammonium + Urocanate | cytosol | 4.3.1.3 | NZ_AP025240_1_1105 or NZ_AP025240_1_387 | -
Urocanase | H2O + Urocanate → 4-Imidazolone-5-propanoate | cytosol | 4.2.1.49 | NZ_AP025240_1_381 | -
Imidazolonepropionase | H2O + 4-Imidazolone-5-propanoate → H+ + N-Formimidoyl-L-glutamate | cytosol | 3.5.2.7 | NZ_AP025240_1_385 | -
Phosphoribosylpyrophosphate synthetase | ATP + Alpha-D-Ribose 5-phosphate ⇌ AMP + H+ + 5-Phospho-alpha-D-ribose 1-diphosphate | cytosol | 2.7.6.1 | NZ_AP025240_1_3519 | -
ATP phosphoribosyltransferase | ATP + 5-Phospho-alpha-D-ribose 1-diphosphate → Diphosphate + 1-(5-Phosphoribosyl)-ATP | cytosol | 2.4.2.17 | NZ_AP025240_1_2353 | -
Phosphoribosyl-ATP pyrophosphatase | H2O + 1-(5-Phosphoribosyl)-ATP → H+ + Diphosphate + 1-(5-Phosphoribosyl)-AMP | cytosol | 3.6.1.31 | NZ_AP025240_1_3824 | -
Phosphoribosyl-AMP cyclohydrolase | H2O + 1-(5-Phosphoribosyl)-AMP → 1-(5-Phosphoribosyl)-5-[(5-phosphoribosylamino)methylideneamino]imidazole-4-carboxamide | cytosol | 3.5.4.19 | NZ_AP025240_1_3824 | -
1-(5-phosphoribosyl)-5-[(5-phosphoribosylamino)methylideneamino)imidazole-4-carboxamide isomerase | 1-(5-Phosphoribosyl)-5-[(5-phosphoribosylamino)methylideneamino]imidazole-4-carboxamide ⇌ 5-[(5-phospho-1-deoxyribulos-1-ylamino)methylideneamino]-1-(5-phosphoribosyl)imidazole-4-carboxamide | cytosol | 5.3.1.16 | NZ_AP025240_1_3822 | -
Imidazole-glycerol-3-phosphate synthase | L-Glutamine + 5-[(5-phospho-1-deoxyribulos-1-ylamino)methylideneamino]-1-(5-phosphoribosyl)imidazole-4-carboxamide → 5-Amino-1-(5-Phospho-D-ribosyl)imidazole-4-carboxamide + D-erythro-1-(Imidazol-4-yl)glycerol 3-phosphate + L-Glutamate + H+ | cytosol | 4.1.3.- | NZ_AP025240_1_3821 or NZ_AP025240_1_3823 | -
Imidazoleglycerol-phosphate dehydratase | D-erythro-1-(Imidazol-4-yl)glycerol 3-phosphate → H2O + 3-(Imidazol-4-yl)-2-oxopropyl phosphate | cytosol | 4.2.1.19 | NZ_AP025240_1_2356 | -

Genes: NZ_AP025240_1_2353, NZ_AP025240_1_1105, NZ_AP025240_1_387, NZ_AP025240_1_2354, NZ_AP025240_1_2356, NZ_AP025240_1_3400, NZ_AP025240_1_2355, NZ_AP025240_1_3821, NZ_AP025240_1_3823, NZ_AP025240_1_385, NZ_AP025240_1_3824, NZ_AP025240_1_3822, NZ_AP025240_1_3519, NZ_AP025240_1_381

Subsystem: Histidine metabolism